One subsystem of Fusarium_graminearum_carvefungi_52biomass_shared_interface (JorgeAEP/JorgeEspejel_MasterThesis), a genome-scale metabolic model of Fusarium graminearum: 389 reactions and 4 genes (part 2 of 2).
The model file names no subsystems; reactions are grouped by the subsystem or pathway that their identifiers have in BiGG, VMH, KEGG or MetaCyc, so a group may be only a fragment of its pathway.

- 2'-deoxyuridine [extracellular] + H+ [extracellular] <=> 2'-deoxyuridine [cytosol] + H+ [cytosol]. 2'-deoxyuridine export, no gene assigned.
- epimelibiose [cytosol] <=> epimelibiose [extracellular]. Epimelibiose export, no gene assigned.
- ethylene glycol [extracellular] <=> ethylene glycol [cytosol]. ethylene glycol export, no gene assigned.
- ethanol [cytosol] <=> ethanol [extracellular]. Ethanol export, no gene assigned.
- ethanol [cytosol] <=> ethanol [mitochondrion]. ethanol transport, no gene assigned.
- hexanoyl-[acp] [mitochondrion] => hexanoyl-[acp] [cytosol]. hexanoyl-[acp] transport, no gene assigned.
- iron(2+) [extracellular] + 2 H+ [extracellular] <=> iron(2+) [cytosol] + 2 H+ [cytosol]. iron(2+) export, no gene assigned.
- formate [extracellular] <=> formate [cytosol]. Formate export, no gene assigned.
- 2-trans,6-trans-farnesyl diphosphate(3-) [cytosol] <=> 2-trans,6-trans-farnesyl diphosphate(3-) [mitochondrion]. 2-trans.6-trans-farnesyl diphosphate(3-) transport, no gene assigned.
- 2-trans,6-trans-farnesyl diphosphate(3-) [cytosol] <=> 2-trans,6-trans-farnesyl diphosphate(3-) [endoplasmic reticulum]. 2-trans.6-trans-farnesyl diphosphate(3-) transport, no gene assigned.
- formamide [cytosol] <=> formamide [extracellular]. formamide export, no gene assigned.
- D-fructose [extracellular] <=> D-fructose [cytosol]. D-Fructose export, no gene assigned.
- D-galactopyranose [extracellular] <=> D-galactopyranose [cytosol]. D-galactopyranose export, no gene assigned.
- D-glucosamine(1+) [extracellular] <=> D-glucosamine(1+) [cytosol]. D-glucosamine(1+) export, no gene assigned.
- glycolaldehyde [extracellular] <=> glycolaldehyde [cytosol]. Glycolaldehyde export, no gene assigned.
- D-gluconate [cytosol] + H+ [cytosol] <=> D-gluconate [extracellular] + H+ [extracellular]. D-gluconate export, no gene assigned.
- alpha-D-glucose [extracellular] <=> alpha-D-glucose [cytosol]. D-glucose export, no gene assigned.
- D-glucopyranuronate [extracellular] <=> D-glucopyranuronate [cytosol]. D-glucopyranuronate export, no gene assigned.
- L-glutamine zwitterion [extracellular] + H+ [extracellular] <=> L-glutamine zwitterion [cytosol] + H+ [cytosol]. L-glutamine zwitterion export, no gene assigned.
- L-glutamate [extracellular] + 2 H+ [extracellular] <=> L-glutamate [cytosol] + 2 H+ [cytosol]. L-glutamate(1-) export, no gene assigned.
- L-glutamate [cytosol] <=> L-glutamate [mitochondrion]. L-glutamate(1-) transport, no gene assigned.
- glyoxylate [cytosol] + H+ [cytosol] <=> glyoxylate [extracellular] + H+ [extracellular]. Glyoxylate export, no gene assigned.
- glyoxylate [cytosol] <=> glyoxylate [mitochondrion]. Glyoxylate transport, no gene assigned.
- glyoxylate [cytosol] <=> glyoxylate [peroxisome]. Glyoxylate transport, no gene assigned.
- glycine betaine [extracellular] + H+ [extracellular] <=> glycine betaine [cytosol] + H+ [cytosol]. Glycine betaine export, no gene assigned.
- sn-glycerol 3-phosphate(2-) [cytosol] => sn-glycerol 3-phosphate(2-) [mitochondrion]. sn-glycerol 3-phosphate(2-) transport, no gene assigned.
- glycolate(1-) [extracellular] + H+ [extracellular] <=> glycolate(1-) [cytosol] + H+ [cytosol]. glycolate(1-) export, no gene assigned.
- Glycogen C6H10O5 [extracellular] <=> Glycogen C6H10O5 [cytosol]. glycogen export, no gene assigned.
- D-glycerate [cytosol] <=> D-glycerate [extracellular]. D-glycerate export, no gene assigned.
- glycerol [cytosol] <=> glycerol [extracellular]. Glycerol export, no gene assigned.
- glycine zwitterion [extracellular] + H+ [extracellular] <=> glycine zwitterion [cytosol] + H+ [cytosol]. glycine zwitterion export, no gene assigned.
- glycine zwitterion [cytosol] <=> glycine zwitterion [mitochondrion]. glycine zwitterion transport, no gene assigned.
- oxidized glutathione [extracellular] <=> oxidized glutathione [cytosol]. Oxidized glutathione export, no gene assigned.
- oxidized glutathione [cytosol] + 2 reduced glutathione [mitochondrion] <=> oxidized glutathione [mitochondrion] + 2 reduced glutathione [cytosol]. glutathione transport, no gene assigned.
- reduced glutathione [extracellular] <=> reduced glutathione [cytosol]. Reduced glutathione export, no gene assigned.
- reduced glutathione [peroxisome] <=> reduced glutathione [cytosol]. Reduced glutathione transport, no gene assigned.
- guanine [extracellular] + H+ [extracellular] <=> guanine [cytosol] + H+ [cytosol]. Guanine export, no gene assigned.
- H2O [extracellular] <=> H2O [cytosol]. water export, no gene assigned.
- H2O [lipid particle] <=> H2O [cytosol]. water transport, no gene assigned.
- H2O [cytosol] <=> H2O [mitochondrion]. water transport, no gene assigned.
- H2O [nucleus] <=> H2O [cytosol]. water transport, no gene assigned.
- H2O [cytosol] <=> H2O [endoplasmic reticulum]. water transport, no gene assigned.
- H2O [peroxisome] <=> H2O [cytosol]. water transport, no gene assigned.
- (2R)-homocitrate(3-) [cytosol] => (2R)-homocitrate(3-) [mitochondrion]. (2R)-homocitrate(3-) transport, no gene assigned.
- H+ [cytosol] + hexanoate [cytosol] <=> H+ [extracellular] + hexanoate [extracellular]. hexanoate export, no gene assigned.
- homogentisate [cytosol] <=> homogentisate [extracellular]. Homogentisate export, no gene assigned.
- 5-hydroxymethylfurfural [extracellular] <=> 5-hydroxymethylfurfural [cytosol]. 5-hydroxymethylfurfural export, no gene assigned.
- S-(hydroxymethyl)glutathione(1-) [peroxisome] <=> S-(hydroxymethyl)glutathione(1-) [cytosol]. S-(hydroxymethyl)glutathione(1-) transport, no gene assigned.
- D-ribulose [extracellular] <=> D-ribulose [cytosol]. D-Ribulose export, no gene assigned.
- H+ [extracellular] + hydroquinone [extracellular] <=> H+ [cytosol] + hydroquinone [cytosol]. Hydroquinone export, no gene assigned.
- H+ [extracellular] + hypoxanthine [extracellular] <=> H+ [cytosol] + hypoxanthine [cytosol]. Hypoxanthine export, no gene assigned.
- indole-3-acetamide [extracellular] <=> Indole-3-acetamide [cytosol]. Indole-3-acetamide export, no gene assigned.
- indol-3-ylacetaldehyde [cytosol] <=> indol-3-ylacetaldehyde [extracellular]. indol-3-ylacetaldehyde export, no gene assigned.
- L-iditol [extracellular] <=> L-iditol [cytosol]. L-iditol export, no gene assigned.
- H+ [extracellular] + L-isoleucine zwitterion [extracellular] <=> H+ [cytosol] + L-isoleucine zwitterion [cytosol]. L-isoleucine zwitterion export, no gene assigned.
- L-isoleucine zwitterion [mitochondrion] <=> L-isoleucine zwitterion [cytosol]. L-isoleucine zwitterion transport, no gene assigned.
- H+ [cytosol] + indole-3-acetate [cytosol] <=> H+ [extracellular] + indole-3-acetate [extracellular]. Indole-3-acetate export, no gene assigned.
- 3-(indol-3-yl)pyruvate [extracellular] <=> 3-(indol-3-yl)pyruvate [cytosol]. 3-(indol-3-yl)pyruvate export, no gene assigned.
- H+ [extracellular] + inosine [extracellular] <=> H+ [cytosol] + inosine [cytosol]. Inosine export, no gene assigned.
- myo-inositol [extracellular] <=> myo-Inositol [cytosol]. myo-Inositol export, no gene assigned.
- isopentenyl diphosphate [cytosol] <=> isopentenyl diphosphate [mitochondrion]. isopentenyl diphosphate(3-) transport, no gene assigned.
- itaconate(2-) [cytosol] <=> itaconate(2-) [extracellular]. itaconate(2-) export, no gene assigned.
- kynurenate [extracellular] <=> kynurenate [cytosol]. kynurenate export, no gene assigned.
- H+ [extracellular] + alpha-lactose [extracellular] <=> H+ [cytosol] + alpha-lactose [cytosol]. alpha-lactose export, no gene assigned.
- H+ [extracellular] + L-leucine zwitterion [extracellular] <=> H+ [cytosol] + L-leucine zwitterion [cytosol]. L-leucine zwitterion export, no gene assigned.
- L-leucine zwitterion [cytosol] <=> L-leucine zwitterion [mitochondrion]. L-leucine zwitterion transport, no gene assigned.
- H+ [extracellular] + (S)-lactate [extracellular] <=> H+ [cytosol] + (S)-lactate [cytosol]. (S)-lactate export, no gene assigned.
- H+ [extracellular] + L-lysinium [extracellular] <=> H+ [cytosol] + L-lysinium [cytosol]. L-lysinium(1+) export, no gene assigned.
- H+ [extracellular] + maltose [extracellular] <=> H+ [cytosol] + maltose [cytosol]. Maltose export, no gene assigned.
- maltotriose [extracellular] <=> maltotriose [cytosol]. Maltotriose export, no gene assigned.
- D-mannose [extracellular] <=> D-mannose [cytosol]. D-Mannose export, no gene assigned.
- H+ [extracellular] + D-mannose [extracellular] <=> H+ [cytosol] + D-mannose [cytosol]. D-Mannose export, no gene assigned.
- melibiitol [cytosol] <=> melibiitol [extracellular]. Melibiitol export, no gene assigned.
- methanol [extracellular] <=> methanol [cytosol]. Methanol export, no gene assigned.
- methanol [cytosol] => methanol [peroxisome]. Methanol transport, no gene assigned.
- N-methylethanolamine [extracellular] <=> N-methylethanolamine [cytosol]. N-methylethanolamine export, no gene assigned.
- methionol [cytosol] <=> methionol [extracellular]. methionol export, no gene assigned.
- H+ [extracellular] + L-methionine zwitterion [extracellular] <=> H+ [cytosol] + L-methionine zwitterion [cytosol]. L-methionine zwitterion export, no gene assigned.
- H+ [extracellular] + methylammonium [extracellular] <=> H+ [cytosol] + methylammonium [cytosol]. methylammonium export, no gene assigned.
- (S)-methylmalonate semialdehyde [extracellular] <=> (S)-methylmalonate semialdehyde [cytosol]. (S)-methylmalonate semialdehyde(1-) export, no gene assigned.
- (S)-methylmalonate semialdehyde [cytosol] <=> (S)-methylmalonate semialdehyde [mitochondrion]. (S)-Methylmalonate semialdehyde transport, no gene assigned.
- nicotinate [extracellular] <=> nicotinate [cytosol]. Nicotinate export, no gene assigned.
- nitrite [extracellular] <=> nitrite [cytosol]. nitrite export, no gene assigned.
- ammonium [extracellular] <=> ammonium [cytosol]. Ammonium export, no gene assigned.
- ammonium [cytosol] <=> ammonium [mitochondrion]. Ammonium transport, no gene assigned.
- ammonium [cytosol] <=> ammonium [peroxisome]. Ammonium transport, no gene assigned.
- H+ [extracellular] + NMN(-) [extracellular] <=> H+ [cytosol] + NMN(-) [cytosol]. NMN(-) export, no gene assigned.
- nitrate [extracellular] <=> nitrate [cytosol]. nitrate export, no gene assigned.
- dioxygen [extracellular] <=> dioxygen [cytosol]. dioxygen export, no gene assigned.
- dioxygen [cytosol] <=> dioxygen [mitochondrion]. dioxygen transport, no gene assigned.
- dioxygen [cytosol] <=> dioxygen [endoplasmic reticulum]. dioxygen transport, no gene assigned.
- dioxygen [cytosol] <=> dioxygen [peroxisome]. dioxygen transport, no gene assigned.
- H+ [cytosol] + oxaloacetate(2-) [cytosol] <=> H+ [extracellular] + oxaloacetate(2-) [extracellular]. oxaloacetate(2-) export, no gene assigned.
- H+ [cytosol] + oxaloacetate(2-) [cytosol] <=> H+ [mitochondrion] + oxaloacetate(2-) [mitochondrion]. oxaloacetate(2-) transport, no gene assigned.
- 5-oxo-L-prolinate [cytosol] <=> 5-oxo-L-prolinate [extracellular]. 5-oxo-L-prolinate export, no gene assigned.
- H+ [extracellular] + L-ornithinium(1+) [extracellular] <=> H+ [cytosol] + L-ornithinium(1+) [cytosol]. L-ornithinium(1+) export, no gene assigned.
- H+ [cytosol] + L-ornithinium(1+) [mitochondrion] <=> H+ [mitochondrion] + L-ornithinium(1+) [cytosol]. L-ornithinium(1+) transport, no gene assigned.
- H+ [cytosol] + orotate [cytosol] <=> H+ [extracellular] + orotate [extracellular]. Orotate export, no gene assigned.
- phenylacetaldehyde [cytosol] <=> phenylacetaldehyde [extracellular]. Phenylacetaldehyde export, no gene assigned.
- 2-phenylacetamide [extracellular] <=> 2-phenylacetamide [cytosol]. 2-phenylacetamide export, no gene assigned.
- D-pantetheine 4'-phosphate(2-) [cytosol] <=> D-pantetheine 4'-phosphate(2-) [mitochondrion]. D-pantetheine 4'-phosphate(2-) transport, no gene assigned.
- adenosine 3',5'-bismonophosphate(4-) [extracellular] <=> adenosine 3',5'-bismonophosphate(4-) [cytosol]. adenosine 3'.5'-bismonophosphate(4-) export, no gene assigned.
- adenosine 3',5'-bismonophosphate(4-) [cytosol] <=> adenosine 3',5'-bismonophosphate(4-) [mitochondrion]. adenosine 3'.5'-bismonophosphate(4-) transport, no gene assigned.
- phosphatidate [cytosol] <=> phosphatidate [mitochondrion]. phosphatidate(2-) transport, no gene assigned.
- cellobiose [extracellular] <=> cellobiose [cytosol]. cellobiose transport, no gene assigned.
- (S)-3-hydroxyisobutyrate [mitochondrion] <=> (S)-3-hydroxyisobutyrate [cytosol]. (S)-3-Hydroxyisobutyrate transport, no gene assigned.
- (S)-3-hydroxyisobutyrate [cytosol] <=> (S)-3-hydroxyisobutyrate [extracellular]. (S)-3-Hydroxyisobutyrate transport, no gene assigned.
- tetrahydropteroyltri-L-glutamate(4-) [cytosol] <=> tetrahydropteroyltri-L-glutamate(4-) [extracellular]. tetrahydropteroyltri-L-glutamate(4-) transport, no gene assigned.
- H+ [extracellular] + phosphonatoenolpyruvate [extracellular] <=> H+ [cytosol] + phosphonatoenolpyruvate [cytosol]. phosphonatoenolpyruvate export, no gene assigned.
- Phenol [extracellular] <=> Phenol [cytosol]. phenol export, no gene assigned.
- H+ [extracellular] + L-phenylalanine zwitterion [extracellular] <=> H+ [cytosol] + L-phenylalanine zwitterion [cytosol]. L-phenylalanine zwitterion export, no gene assigned.
- H+ [extracellular] + keto-phenylpyruvate [extracellular] <=> H+ [cytosol] + keto-phenylpyruvate [cytosol]. keto-phenylpyruvate export, no gene assigned.
- picolinic acid [cytosol] <=> picolinic acid [extracellular]. Picolinic acid export, no gene assigned.
- H+ [extracellular] + phosphate [extracellular] <=> H+ [cytosol] + phosphate [cytosol]. hydrogenphosphate export, no gene assigned.
- H+ [cytosol] + phosphate [cytosol] <=> H+ [mitochondrion] + phosphate [mitochondrion]. hydrogenphosphate transport, no gene assigned.
- H+ [cytosol] + phosphate [cytosol] <=> H+ [endoplasmic reticulum] + phosphate [endoplasmic reticulum]. hydrogenphosphate transport, no gene assigned.
- H+ [extracellular] + (R)-pantothenate [extracellular] <=> H+ [cytosol] + (R)-pantothenate [cytosol]. (R)-pantothenate export, no gene assigned.
- H+ [extracellular] + propionate [cytosol] <=> H+ [cytosol] + propionate [extracellular]. propionate export, no gene assigned.
- propionate [cytosol] <=> propionate [extracellular]. propionate export, no gene assigned.
- H+ [cytosol] + propionate [cytosol] <=> H+ [mitochondrion] + propionate [mitochondrion]. propionate transport, no gene assigned.
- propionate [cytosol] <=> propionate [mitochondrion]. propionate transport, no gene assigned.
- H+ [extracellular] + L-proline zwitterion [extracellular] <=> H+ [cytosol] + L-proline zwitterion [cytosol]. L-proline zwitterion export, no gene assigned.
- H+ [extracellular] + pyridoxaminium(1+) [extracellular] <=> H+ [cytosol] + pyridoxaminium(1+) [cytosol]. pyridoxaminium(1+) export, no gene assigned.
- H+ [extracellular] + pyridoxine [extracellular] <=> H+ [cytosol] + pyridoxine [cytosol]. Pyridoxine export, no gene assigned.
- H+ [extracellular] + pyridoxal [extracellular] <=> H+ [cytosol] + pyridoxal [cytosol]. Pyridoxal export, no gene assigned.
- H+ [cytosol] + pyruvate [cytosol] <=> H+ [extracellular] + pyruvate [extracellular]. Pyruvate export, no gene assigned.
- H+ [cytosol] + pyruvate [cytosol] <=> H+ [mitochondrion] + pyruvate [mitochondrion]. Pyruvate transport, no gene assigned.
- H+ [cytosol] + pyruvate [cytosol] <=> H+ [peroxisome] + pyruvate [peroxisome]. Pyruvate transport, no gene assigned.
- (-)-quinate [extracellular] <=> (-)-quinate [cytosol]. (-)-quinate export, no gene assigned.
- H+ [cytosol] + L-homoserine zwitterion [cytosol] <=> H+ [extracellular] + L-homoserine zwitterion [extracellular]. L-homoserine zwitterion export, no gene assigned.
- D-ribitol [extracellular] <=> D-ribitol [cytosol]. D-ribitol export, no gene assigned.
- H+ [extracellular] + D-ribitol [extracellular] <=> H+ [cytosol] + D-ribitol [cytosol]. D-ribitol export, no gene assigned.
- NADP(3-) [cytosol] <=> NADP(3-) [endoplasmic reticulum]. NADP(3-) transport, no gene assigned.
- NADPH(4-) [cytosol] <=> NADPH(4-) [endoplasmic reticulum]. NADPH(4-) transport, no gene assigned.
- L-rhamnonate [extracellular] <=> L-rhamnonate [cytosol]. L-rhamnonate export, no gene assigned.
- H+ [extracellular] + riboflavin(1-) [extracellular] <=> H+ [cytosol] + riboflavin(1-) [cytosol]. riboflavin(1-) export, no gene assigned.
- D-ribose [extracellular] <=> D-ribose [cytosol]. D-Ribose export, no gene assigned.
- L-rhamnose [cytosol] <=> L-rhamnose [extracellular]. L-rhamnose export, no gene assigned.
- N-ribosylnicotinamide [extracellular] <=> N-ribosylnicotinamide [cytosol]. N-Ribosylnicotinamide export, no gene assigned.
- salicin [extracellular] <=> salicin [cytosol]. Salicin export, no gene assigned.
- sarcosine zwitterion [extracellular] <=> sarcosine zwitterion [cytosol]. sarcosine zwitterion export, no gene assigned.
- D-sorbitol [extracellular] <=> D-sorbitol [cytosol]. D-sorbitol export, no gene assigned.
- H+ [extracellular] + D-sorbitol [extracellular] <=> H+ [cytosol] + D-sorbitol [cytosol]. D-sorbitol export, no gene assigned.
- H+ [extracellular] + L-serine zwitterion [extracellular] <=> H+ [cytosol] + L-serine zwitterion [cytosol]. L-serine zwitterion export, no gene assigned.
- L-serine zwitterion [cytosol] <=> L-serine zwitterion [mitochondrion]. L-serine zwitterion transport, no gene assigned.
- sulfite [cytosol] <=> sulfite [extracellular]. Sulfite export, no gene assigned.
- geranylgeranyl diphosphate(3-) [cytosol] <=> geranylgeranyl diphosphate(3-) [extracellular]. Geranylgeranyl diphosphate export, no gene assigned.
- H+ [cytosol] + spermine(4+) [extracellular] <=> H+ [extracellular] + spermine(4+) [cytosol]. spermine export, no gene assigned.
- L-sorbopyranose [extracellular] <=> L-sorbopyranose [cytosol]. L-sorbopyranose export, no gene assigned.
- H+ [extracellular] + L-sorbopyranose [extracellular] <=> H+ [cytosol] + L-sorbopyranose [cytosol]. L-sorbopyranose export, no gene assigned.
- sucrose [extracellular] => sucrose [cytosol]. Sucrose export, no gene assigned.
- succinicate semialdehyde(1-) [extracellular] <=> succinicate semialdehyde(1-) [cytosol]. succinicate semialdehyde(1-) export, no gene assigned.
- succinicate semialdehyde(1-) [cytosol] <=> succinicate semialdehyde(1-) [mitochondrion]. succinicate semialdehyde(1-) transport, no gene assigned.
- taurine zwitterion [cytosol] <=> taurine zwitterion [extracellular]. taurine zwitterion export, no gene assigned.
- H+ [cytosol] <=> H+ [extracellular]. hydrogen export, no gene assigned.
- H+ [nucleus] <=> H+ [cytosol]. hydrogen transport, no gene assigned.
- H+ [cytosol] <=> H+ [endoplasmic reticulum]. hydrogen transport, no gene assigned.
- H+ [cytosol] <=> H+ [peroxisome]. hydrogen transport, no gene assigned.
- thiamine(1+) [extracellular] <=> thiamine(1+) [cytosol]. thiamine(1+) export, no gene assigned.
- H+ [extracellular] + L-threonine zwitterion [extracellular] <=> H+ [cytosol] + L-threonine zwitterion [cytosol]. L-threonine zwitterion export, no gene assigned.
- L-threonine zwitterion [cytosol] => L-threonine zwitterion [mitochondrion]. L-threonine zwitterion transport, no gene assigned.
- H+ [extracellular] + alpha,alpha-trehalose [extracellular] <=> H+ [cytosol] + alpha,alpha-trehalose [cytosol]. alpha.alpha-trehalose export, no gene assigned.
- alpha,alpha-trehalose [extracellular] <=> alpha,alpha-trehalose [cytosol]. alpha.alpha-trehalose export, no gene assigned.
- H+ [extracellular] + L-tyrosine zwitterion [extracellular] <=> H+ [cytosol] + L-tyrosine zwitterion [cytosol]. L-tyrosine zwitterion export, no gene assigned.
- H+ [extracellular] + UMP(2-) [extracellular] <=> H+ [cytosol] + UMP(2-) [cytosol]. UMP(2-) export, no gene assigned.
- H+ [extracellular] + Uracil [extracellular] <=> H+ [cytosol] + uracil [cytosol]. Uracil export, no gene assigned.
- Urate C5H4N4O3 [cytosol] <=> Urate C5H4N4O3 [extracellular]. urate export, no gene assigned.
- Urea [extracellular] <=> Urea [cytosol]. urea export, no gene assigned.
- H+ [extracellular] + uridine [extracellular] <=> H+ [cytosol] + uridine [cytosol]. Uridine export, no gene assigned.
- L-valine zwitterion [extracellular] <=> L-valine zwitterion [cytosol]. L-valine zwitterion export, no gene assigned.
- L-valine zwitterion [cytosol] <=> L-valine zwitterion [mitochondrion]. L-valine zwitterion transport, no gene assigned.
- vanillate [extracellular] <=> vanillate [cytosol]. vanillate export, no gene assigned.
- vanillate [cytosol] <=> vanillate [mitochondrion]. vanillate transport, no gene assigned.
- vinylbenzene [cytosol] <=> vinylbenzene [extracellular]. vinylbenzene export, no gene assigned.
- vinylcatechol [cytosol] <=> vinylcatechol [extracellular]. vinylcathecol export, no gene assigned.
- H+ [extracellular] + 9H-xanthine [extracellular] <=> H+ [cytosol] + 9H-xanthine [cytosol]. 9H-xanthine export, no gene assigned.
- H+ [extracellular] + xanthosine [extracellular] <=> H+ [cytosol] + xanthosine [cytosol]. Xanthosine export, no gene assigned.
- D-xylose [extracellular] <=> D-xylose [cytosol]. D-Xylose export, no gene assigned.
- xylitol [extracellular] <=> xylitol [cytosol]. Xylitol export, no gene assigned.
- L-xylulose [extracellular] <=> L-xylulose [cytosol]. L-Xylulose export, no gene assigned.
- zymosterol [extracellular] <=> zymosterol [cytosol]. zymosterol export, no gene assigned.
- zymosterol [lipid particle] <=> zymosterol [cytosol]. zymosterol transport, no gene assigned.
- zymosterol [endoplasmic reticulum] <=> zymosterol [cytosol]. zymosterol transport, no gene assigned.
- 6-phosphonatooxy-D-gluconate [cytosol] => 6-phosphonatooxy-D-gluconate [extracellular]. 6-phosphonatooxy-D-gluconate export, no gene assigned.
- choline phosphate(1-) [cytosol] => choline phosphate(1-) [extracellular]. choline phosphate(1-) export, no gene assigned.
- alpha-D-glucose 6-phosphate(2-) [cytosol] => alpha-D-glucose 6-phosphate(2-) [extracellular]. alpha-D-glucose 6-phosphate(2-) export, no gene assigned.
- alpha-D-mannose 6-phosphate(2-) [cytosol] => alpha-D-mannose 6-phosphate(2-) [extracellular]. alpha-D-mannose 6-phosphate(2-) export, no gene assigned.
- diphosphate(3-) [peroxisome] <=> diphosphate(3-) [cytosol]. diphosphate(3-) transport, no gene assigned.
- diphosphate(3-) [cytosol] => diphosphate(3-) [extracellular]. diphosphate(3-) export, no gene assigned.
- hexadecanal [cytosol] => hexadecanal [extracellular]. hexadecanal export, no gene assigned.
- N-acetyl-L-glutamate(2-) [cytosol] => N-acetyl-L-glutamate(2-) [extracellular]. N-acetyl-L-glutamate(2-) export, no gene assigned.
- trans-4-coumarate(1-) [cytosol] <=> trans-4-coumarate(1-) [extracellular]. 4-Coumarate export, no gene assigned.
- cholesterol ester [lipid particle] <=> cholesterol ester [cytosol]. cholesterol ester transport, no gene assigned.
- cholesterol ester [cytosol] <=> cholesterol ester [extracellular]. Cholesterol ester export, no gene assigned.
- cholesterol [lipid particle] <=> cholesterol [cytosol]. cholesterol transport, no gene assigned.
- cholesterol [cytosol] <=> cholesterol [extracellular]. Cholesterol export, no gene assigned.
- UDP-N-acetyl-D-glucosamine [extracellular] <=> UDP-N-acetyl-alpha-D-glucosamine(2-) [cytosol]. UDP-N-acetyl-D-glucosamine transport (temporary copy-only interface), no gene assigned.
- cis-aconitate [extracellular] <=> cis-aconitate(3-) [cytosol]. cis-aconitate transport (temporary copy-only interface), no gene assigned.
- cis-aconitate(3-) [cytosol] <=> cis-aconitate(3-) [mitochondrion]. cis-aconitate(3-) transport, no gene assigned.
- tyramine [extracellular] <=> tyraminium(1+) [cytosol]. tyramine transport (temporary copy-only interface), no gene assigned.
- shikimate [extracellular] <=> shikimate [cytosol]. shikimate transport (temporary copy-only interface), no gene assigned.
- sulfate [extracellular] <=> sulfate [cytosol]. sulfate transport (temporary copy-only interface), no gene assigned.
- H+ [extracellular] + D-mannitol [extracellular] <=> H+ [cytosol] + D-mannitol [cytosol]. D-Mannitol export, no gene assigned.
- D-mannitol [cytosol] <=> D-mannitol [extracellular]. D-Mannitol export, no gene assigned.

Subsystem: Transport